v4.1.2 (Halion1/dFBA-Y.lipo): Pantothenate and CoA biosynthesis
Organism: Yarrowia lipolytica
25 reactions and 17 genes.

- 2-oxobutanoate + H+ + pyruvate => (S)-2-acetyl-2-hydroxybutanoate + CO2 in the mitochondrion. 2-aceto-2-hydroxybutanoate synthase (EC 2.2.1.6), encoded by YALI0C00253g or (YALI0C09636g and YALI0C00253g). PMID 8972574. Reaction included due to orthology and bidirectional BLAST with S. cerevisiae gene, added by getModelFromHomology, manual curated grRules
- (S)-2-acetyl-2-hydroxybutanoate + H+ + NADPH => (2R,3R)-2,3-dihydroxy-3-methylpentanoate + NADP(+) in the mitochondrion. ketol-acid reductoisomerase (2-aceto-2-hydroxybutanoate) (EC 1.1.1.86), encoded by YALI0D03135g. PMID 3027658. Reaction included due to orthology and bidirectional BLAST with S. cerevisiae gene, added by getModelFromHomology
- (2R,3R)-2,3-dihydroxy-3-methylpentanoate => (S)-3-methyl-2-oxopentanoate + H2O in the mitochondrion. dihydroxy-acid dehydratase (2,3-dihydroxy-3-methylpentanoate) (EC 4.2.1.9), encoded by YALI0C23408g. PMID 14576278. Reaction included due to orthology and bidirectional BLAST with S. cerevisiae gene, added by getModelFromHomology
- 2-oxoglutarate + L-isoleucine <=> (S)-3-methyl-2-oxopentanoate + L-glutamate in the mitochondrion. isoleucine transaminase (EC 2.6.1.42), encoded by YALI0D01265g. PMID 8798704. Reaction included due to orthology and bidirectional BLAST with S. cerevisiae gene, added by getModelFromHomology
- 2-oxoglutarate + L-leucine <=> 4-methyl-2-oxopentanoate + L-glutamate in the mitochondrion. leucine transaminase (EC 2.6.1.42), encoded by YALI0D01265g. PMID 8798704. Reaction included due to orthology and bidirectional BLAST with S. cerevisiae gene, added by getModelFromHomology
- 2-oxoglutarate + L-valine <=> 3-methyl-2-oxobutanoate + L-glutamate in the mitochondrion. valine transaminase, mitochondiral (EC 2.6.1.42), encoded by YALI0D01265g. PMID 9748245. Reaction included due to orthology and bidirectional BLAST with S. cerevisiae gene, added by getModelFromHomology
- 3-methyl-2-oxobutanoate + 5,10-methylenetetrahydrofolate + H2O => 2-dehydropantoate + THF in the mitochondrion. 3-methyl-2-oxobutanoate hydroxymethyltransferase (EC 2.1.2.11), encoded by YALI0B18898g. Reaction included due to orthology and bidirectional BLAST with S. cerevisiae gene, added by getModelFromHomology
- H+ + NADPH + 2-dehydropantoate => (R)-pantoate + NADP(+) in the cytoplasm. 2-dehydropantoate 2-reductase (EC 1.1.1.169), encoded by YALI0F20900g. Reaction curated in iYali4.0
- (R)-pantoate + ATP + beta-alanine => (R)-pantothenate + AMP + diphosphate + H+ in the cytoplasm. pantothenate synthase (EC 6.3.2.1), encoded by YALI0B06006g. Reaction included due to orthology and bidirectional BLAST with S. cerevisiae gene, added by getModelFromHomology
- (R)-pantothenate + ATP => (R)-4'-phosphopantothenic acid + ADP + H+ in the cytoplasm. pantothenate kinase (EC 2.7.1.33), encoded by YALI0D25476g. Reaction included due to orthology and bidirectional BLAST with S. cerevisiae gene, added by getModelFromHomology
- (R)-4'-phosphopantothenic acid + CTP + L-cysteine => CMP + diphosphate + H+ + N-[(R)-4-phosphonopantothenoyl]-L-cysteine in the cytoplasm. phosphopantothenate-cysteine ligase (EC 6.3.2.5), encoded by YALI0C06996g. Reaction included due to bidirectional BLAST with S. cerevisiae gene, added by getModelFromHomology
- H+ + N-[(R)-4-phosphonopantothenoyl]-L-cysteine => CO2 + pantetheine 4'-phosphate in the cytoplasm. phosphopantothenoylcysteine decarboxylase (EC 4.1.1.36), encoded by (YALI0E06413g and YALI0C06281g) or YALI0E06413g. Reaction included due to orthology and bidirectional BLAST with S. cerevisiae gene, added by getModelFromHomology, manual curated grRules
- ATP + H+ + pantetheine 4'-phosphate => 3'-dephospho-CoA + diphosphate in the cytoplasm. pantetheine-phosphate adenylyltransferase (EC 2.7.7.3), encoded by YALI0D19426g. PMID 19266201. Reaction included due to orthology with S. cerevisiae gene, added by getModelFromHomology
- (2S)-2-isopropyl-3-oxosuccinate + H+ => 4-methyl-2-oxopentanoate + CO2 in the cytoplasm. 2-oxo-4-methyl-3-carboxypentanoate decarboxylation (EC 2.6.1.42), encoded by YALI0F19910g. Reaction included due to orthology and bidirectional BLAST with S. cerevisiae gene, added by getModelFromHomology
- 2-oxoglutarate + L-leucine <=> 4-methyl-2-oxopentanoate + L-glutamate in the cytoplasm. leucine transaminase (EC 2.6.1.42), encoded by YALI0F19910g. PMID 9748245. Reaction included due to orthology and bidirectional BLAST with S. cerevisiae gene, added by getModelFromHomology
- 2-oxoglutarate + L-isoleucine <=> (S)-3-methyl-2-oxopentanoate + L-glutamate in the cytoplasm. isoleucine transaminase (EC 2.6.1.42), encoded by YALI0F19910g. PMID 8798704. Reaction included due to orthology and bidirectional BLAST with S. cerevisiae gene, added by getModelFromHomology
- 2-oxoglutarate + L-valine <=> 3-methyl-2-oxobutanoate + L-glutamate in the cytoplasm. valine transaminase (EC 2.6.1.42), encoded by YALI0F19910g. PMID 9748245. Reaction included due to orthology and bidirectional BLAST with S. cerevisiae gene, added by getModelFromHomology
- (2S)-2-isopropyl-3-oxosuccinate + H+ => 4-methyl-2-oxopentanoate + CO2 in the mitochondrion. 2-oxo-4-methyl-3-carboxypentanoate decarboxylation (EC 2.6.1.42), encoded by YALI0D01265g. Reaction included due to orthology and bidirectional BLAST with S. cerevisiae gene, added by getModelFromHomology
- H+ + 2 pyruvate => 2-acetyllactic acid + CO2 in the mitochondrion. acetolactate synthase (EC 2.2.1.6), encoded by YALI0C00253g or (YALI0C09636g and YALI0C00253g). PMID 8972574. Reaction included due to orthology and bidirectional BLAST with S. cerevisiae gene, added by getModelFromHomology, manual curated grRules
- 2-acetyllactic acid + H+ + NADPH => (R)-2,3-dihydroxy-3-methylbutanoate + NADP(+) in the mitochondrion. acetohydroxy acid isomeroreductase (EC 1.1.1.86), encoded by YALI0D03135g. PMID 8972574. Reaction included due to orthology and bidirectional BLAST with S. cerevisiae gene, added by getModelFromHomology
- (R)-2,3-dihydroxy-3-methylbutanoate => 3-methyl-2-oxobutanoate + H2O in the mitochondrion. dihydroxy-acid dehydratase (2,3-dihydroxy-3-methylbutanoate) (EC 4.2.1.9), encoded by YALI0C23408g. PMID 14576278. Reaction included due to orthology and bidirectional BLAST with S. cerevisiae gene, added by getModelFromHomology
- 3'-dephospho-CoA + ATP => ADP + CoA + H+ in the mitochondrion. dephospho-CoA kinase (EC 2.7.1.24), encoded by YALI0F09625g. Reaction included due to orthology and bidirectional BLAST with S. cerevisiae gene, added by getModelFromHomology
- ATP + H+ + L-2-aminoadipate + NADPH => AMP + diphosphate + L-allysine + NADP(+) in the cytoplasm. L-aminoadipate-semialdehyde dehydrogenase (NADPH) (EC 1.2.1.31, 1.2.1.95, 2.7.8.7), encoded by YALI0E06457g and YALI0E09306g. PMID 3928261. Reaction included due to orthology with S. cerevisiae gene, added by getModelFromHomology
- ATP + pantetheine => ADP + H+ + pantetheine 4'-phosphate in the cytoplasm. ATP:pantothenate 4'-phosphotransferase (EC 2.7.1.33), encoded by YALI0D25476g. Reaction curated by previous model reconstruction (iNL895, iYL619_PCP, etc.)
- ATP + N-pantothenoylcysteine => ADP + H+ + N-[(R)-4-phosphonopantothenoyl]-L-cysteine in the cytoplasm. ATP:pantothenate 4'-phosphotransferase (EC 2.7.1.33), encoded by YALI0D25476g. Reaction curated by previous model reconstruction (iNL895, iYL619_PCP, etc.)

Genes: YALI0C00253g, YALI0C09636g, YALI0F20900g, YALI0F19910g, YALI0D01265g, YALI0B18898g, YALI0D03135g, YALI0F09625g, YALI0C23408g, YALI0E06457g, YALI0E09306g, YALI0D19426g, YALI0D25476g, YALI0B06006g, YALI0C06996g, YALI0E06413g, YALI0C06281g